AGORA2 Clostridium botulinum B1 str Okra: Zeatin biosynthesis
Organism: Clostridium botulinum B1 str Okra
3 reactions and 3 genes.

1. 2-Isopentenyl-diphosphate:ATP delta2-isopentenyltransferase (2IPDPIPT)
   ATP + Dimethylallyl diphosphate + H+ ⇌ Isopentenyladenosine-5-triphosphate + Diphosphate  (cytosol)
   Genes: WP_050560340.1 or CLD_RS04375

2. O-Acetyl-L-serine acetate-lyase (adding N6-substituted adenine) (ASAL)
   O-Acetyl-L-serine + trans-Zeatin ⇌ Acetate + H+ + Lupinate  (cytosol)
   Genes: WP_003358658.1

3. 2-Isopentenyl-diphosphate:ADP delta2-isopentenyltransferase (IPDPIPT)
   ADP + Dimethylallyl diphosphate + H+ ⇌ Isopnetenyladenosine-5-diphosphate + Diphosphate  (cytosol)
   Genes: CLD_RS04375 or WP_050560340.1

Genes: WP_050560340.1, CLD_RS04375, WP_003358658.1